One subsystem of Genome-scale metabolic model for hepatocytes, iHepatocytes2322 (SysBioChalmers/EnzymeConstrained_humanModels), a genome-scale metabolic model of an organism or community that the file does not name: 69 reactions and 66 genes.

1. HMR_3793, EC 2.6.1.40
   2-methyl-3-oxopropanoate + alanine <-> D-3-amino-isobutanoate + pyruvate  (mitochondrion)
   Genes: AGXT2

2. HMR_3931, EC 1.8.1.9
   H+ + NADPH + oxidized thioredoxin -> NADP+ + thioredoxin  (cytosol)
   Genes: TXNRD2 or TXNRD3 or TXNRD1

3. HMR_4008, EC 2.7.4.14, 2.7.4.4
   ADP + UDP <-> ATP + UMP  (cytosol)
   Genes: CMPK1

4. HMR_3970, EC 3.1.3.5
   H2O + UMP -> Pi + uridine  (cytosol)
   Genes: NT5C3A

5. HMR_3969, EC 2.7.1.48
   ITP + uridine -> IDP + UMP  (cytosol)
   Genes: UCK1 or UCK2

6. HMR_4579, EC 2.4.2.3
   Pi + uridine <-> ribose-1-phosphate + uracil  (cytosol)
   Genes: UPP2 or UPP1

7. HMR_4343, EC 2.4.2.9
   PRPP + uracil -> PPi + UMP  (cytosol)

8. HMR_4345, EC 1.3.1.2
   5,6-Dihydrouracil + NADP+ <-> H+ + NADPH + uracil  (cytosol)
   Genes: DPYD

9. HMR_7744, EC 4.2.1.70
   H2O + pseudouridine-5-phosphate <-> ribose-5-phosphate + uracil  (cytosol)

10. HMR_5299, EC 2.7.1.48
   ATP + uridine -> ADP + UMP  (cytosol)
   Genes: UCK1 or UCK2 or UCKL1

11. HMR_5352, EC 2.7.1.48
   dUTP + uridine -> dUDP + UMP  (cytosol)
   Genes: UCK1 or UCK2 or UCKL1

12. HMR_4673, EC 2.7.4.6
   ADP + dUTP <-> ATP + dUDP  (cytosol)
   Genes: NME1-NME2 or NME3 or NME4 or NME5 or NME7 or NME6 or NME1 or NME2

13. HMR_4030, EC 2.7.4.6
   ADP + CTP <-> ATP + CDP  (mitochondrion)
   Genes: NME1-NME2 or NME3 or NME4 or NME5 or NME7 or NME6 or NME1 or NME2

14. HMR_4034, EC 6.3.5.5
   2 ATP + glutamine + H+ + H2O + HCO3- -> 2 ADP + carbamoyl-phosphate + glutamate + Pi  (cytosol)
   Genes: CAD

15. HMR_4050, EC 2.1.3.2
   N-carbamoyl-L-aspartate + Pi <-> aspartate + carbamoyl-phosphate  (cytosol)
   Genes: CAD

16. HMR_4036, EC 4.1.1.23
   orotidine-5-phosphate -> CO2 + UMP  (cytosol)
   Genes: UMPS

17. HMR_4059, EC 3.6.1.5, 3.6.1.6
   H2O + UDP -> Pi + UMP  (endoplasmic reticulum)
   Genes: ENTPD2 or ENTPD1 or ENTPD3 or CANT1 or ENTPD5 or ENTPD8 or ENTPD4 or ENTPD6

18. HMR_4060, EC 3.6.1.5, 3.6.1.6
   H2O + UDP -> Pi + UMP  (compartment s)
   Genes: ENTPD2 or ENTPD1 or ENTPD3 or CANT1 or ENTPD5 or ENTPD8 or ENTPD4 or ENTPD6

19. HMR_4127, EC 3.6.1.8, 3.6.1.9, 3.6.1.45
   H2O + UDP-glucose -> glucose-1-phosphate + UMP  (cytosol)
   Genes: ENPP3 or NUDT14 or ENPP1

20. HMR_4177, EC 3.1.3.5
   CMP + H2O -> cytidine + Pi  (cytosol)
   Genes: ACPP or NT5C2 or NT5C1A or NT5C3A or NT5C or NT5E or NT5C3B or NT5C1B or NT5M

21. HMR_4182, EC 2.7.1.-
   cytidine + GTP -> CMP + GDP  (cytosol)
   Genes: FAM20B

22. HMR_4580, EC 3.5.4.5
   cytidine + H2O -> NH3 + uridine  (cytosol)
   Genes: AICDA or CDA or APOBEC4

23. HMR_4676, EC 2.7.1.48
   cytidine + dUTP -> CMP + dUDP  (cytosol)
   Genes: UCK1 or UCK2 or UCKL1

24. HMR_4179, EC 3.1.3.5
   CMP + H2O -> cytidine + Pi  (compartment s)
   Genes: ACPP or NT5C2 or NT5C1A or NT5C3A or NT5C or NT5E or NT5C3B or NT5C1B or NT5M

25. HMR_4192, EC 3.6.1.5
   CTP + H2O -> CDP + Pi  (compartment s)
   Genes: ENTPD1 or ENTPD3 or ENTPD8

26. HMR_4183, EC 3.6.1.5
   CDP + H2O -> CMP + Pi  (compartment s)
   Genes: ENTPD1 or ENTPD3 or ENTPD8

27. HMR_4210, EC 2.7.1.40
   PEP + UDP -> pyruvate + UTP  (cytosol)
   Genes: PKM or PKLR

28. HMR_6627, EC 2.7.1.40
   dTDP + PEP <-> dTTP + pyruvate  (cytosol)
   Genes: PKM or PKLR

29. HMR_6614, EC 2.7.4.6
   dADP + dTTP <-> dATP + dTDP  (cytosol)
   Genes: NME1-NME2 or NME3 or NME4 or NME5 or NME7 or NME6 or NME1 or NME2

30. HMR_4637, EC 2.7.4.12, 2.7.4.9
   ADP + dTDP <-> ATP + dTMP  (cytosol)
   Genes: DTYMK

31. HMR_4056, EC 3.1.3.5, 3.1.3.35
   dTMP + H2O -> Pi + thymidine  (cytosol)
   Genes: ACPP or NT5C2 or NT5C1A or NT5C3A or NT5C or NT5E or NT5C3B or NT5C1B or NT5M

32. HMR_4485, EC 2.4.2.1, 2.4.2.4
   2-deoxy-D-ribose-1-phosphate + thymine <-> Pi + thymidine  (cytosol)
   Genes: TYMP or PNP

33. HMR_4644, EC 2.1.1.45
   5,10-methylene-THF + dUMP <-> dihydrofolate + dTMP  (cytosol)
   Genes: TYMS

34. HMR_4006, EC 2.7.4.6
   ADP + UTP <-> ATP + UDP  (cytosol)
   Genes: NME1-NME2 or NME3 or NME4 or NME5 or NME7 or NME6 or NME1 or NME2

35. HMR_4032, EC 6.3.4.2
   ATP + NH3 + UTP -> ADP + CTP + Pi  (cytosol)
   Genes: CTPS2 or CTPS1

36. HMR_4028, EC 2.7.4.6
   ADP + CTP <-> ATP + CDP  (cytosol)
   Genes: NME1-NME2 or NME3 or NME4 or NME5 or NME7 or NME6 or NME1 or NME2

37. HMR_4194, EC 6.3.4.2
   ATP + glutamine + H2O + UTP -> ADP + CTP + glutamate + Pi  (cytosol)
   Genes: CTPS2 or CTPS1

38. HMR_4211, EC 3.6.1.19
   H2O + UTP -> PPi + UMP  (compartment s)
   Genes: ITPA

39. HMR_4346, EC 3.5.2.2
   5,6-Dihydrouracil + H2O -> 3-ureidopropionate  (cytosol)
   Genes: DPYSL2 or DPYSL3 or DPYS

40. HMR_4470, EC 1.3.1.2
   H+ + NADH + thymine -> dihydrothymine + NAD+  (cytosol)
   Genes: DPYD

41. HMR_4736, EC 3.5.2.2
   dihydrothymine + H2O -> 3-ureidoisobutyrate  (cytosol)
   Genes: DPYS

42. HMR_4819, EC 3.5.1.6
   3-ureidoisobutyrate + H2O -> CO2 + D-3-amino-isobutanoate + NH3  (cytosol)
   Genes: UPB1

43. HMR_4471, EC 1.3.1.2
   H+ + NADH + thymine -> dihydrothymine + NAD+  (mitochondrion)
   Genes: DPYD

44. HMR_4472, EC 1.3.1.2
   H+ + NADPH + thymine -> dihydrothymine + NADP+  (cytosol)
   Genes: DPYD

45. HMR_4577, EC 2.4.2.10
   orotidine-5-phosphate + PPi <-> orotate + PRPP  (cytosol)
   Genes: UMPS

46. HMR_4608, EC 3.5.2.3
   (S)-dihydroorotate + H2O <-> N-carbamoyl-L-aspartate  (cytosol)
   Genes: CAD

47. HMR_4670, EC 2.7.4.6
   ADP + dCTP <-> ATP + dCDP  (cytosol)
   Genes: NME1-NME2 or NME3 or NME4 or NME5 or NME7 or NME6 or NME1 or NME2

48. HMR_4512, EC 2.7.4.14
   ADP + dCDP <-> ATP + dCMP  (cytosol)
   Genes: CMPK1

49. HMR_4510, EC 3.1.3.5
   dCMP + H2O -> deoxycytidine + Pi  (cytosol)
   Genes: ACPP or NT5C2 or NT5C1A or NT5C3A or NT5C or NT5E or NT5C3B or NT5C1B or NT5M

50. HMR_4513, EC 2.7.1.74
   ATP + deoxycytidine -> ADP + dCMP  (cytosol)
   Genes: DCK

51. HMR_4514, EC 3.5.4.14
   deoxycytidine + H2O -> deoxyuridine + NH3  (cytosol)
   Genes: AICDA or CDA

52. HMR_6623, EC 2.7.1.21
   deoxyuridine + dGTP -> dGDP + dUMP  (cytosol)
   Genes: TK1

53. HMR_4642, EC 3.1.3.-
   dUMP + H2O -> deoxyuridine + Pi  (cytosol)
   Genes: NT5C or NT5M

54. HMR_4672, EC 3.5.4.13
   dCTP + H2O -> dUTP + NH3  (cytosol)

55. HMR_4675, EC 2.7.4.6
   ATP + dUDP -> ADP + dUTP  (mitochondrion)
   Genes: NME1-NME2 or NME3 or NME4 or NME5 or NME7 or NME6 or NME1 or NME2

56. HMR_4643, EC 3.6.1.23, 3.6.1.19
   dUTP + H2O -> dUMP + PPi  (mitochondrion)
   Genes: ITPA or DUT

57. HMR_6621, EC 1.17.4.1
   dUTP + H2O + oxidized thioredoxin <-> thioredoxin + UTP  (mitochondrion)
   Genes: RRM2B or TXN or RRM1 or RRM2

58. HMR_5415, EC 1.17.4.1
   dADP + H2O + mitooxidized thioredoxin -> ADP + mitothioredoxin  (mitochondrion)
   Genes: RRM2B or TXN or RRM1 or RRM2

59. HMR_5417, EC 1.8.1.9
   H+ + mitooxidized thioredoxin + NADPH -> mitothioredoxin + NADP+  (mitochondrion)
   Genes: TXNRD2 or TXNRD3 or TXNRD1

60. HMR_6615, EC 2.7.4.6
   dADP + dTTP <-> dATP + dTDP  (mitochondrion)
   Genes: NME1-NME2 or NME3 or NME4 or NME5 or NME7 or NME6 or NME1 or NME2

61. HMR_6612, EC 2.7.4.9
   dADP + dTDP <-> dATP + dTMP  (mitochondrion)
   Genes: DTYMK

62. HMR_4484, EC 3.1.3.5, 3.1.3.35
   dTMP + H2O -> Pi + thymidine  (mitochondrion)
   Genes: ACPP or NT5C2 or NT5C1A or NT5C3A or NT5C or NT5E or NT5C3B or NT5C1B or NT5M

63. HMR_6616, EC 2.7.4.6
   dADP + dTTP <-> dATP + dTDP  (nucleus)
   Genes: NME1-NME2 or NME3 or NME4 or NME5 or NME7 or NME6 or NME1 or NME2

64. HMR_6613, EC 2.7.4.9
   dADP + dTDP <-> dATP + dTMP  (nucleus)
   Genes: DTYMK

65. HMR_6622, EC 1.17.4.1
   thioredoxin + UTP -> dUTP + H2O + oxidized thioredoxin  (nucleus)
   Genes: RRM2B or TXN or RRM1 or RRM2

66. HMR_6624, EC 2.7.1.21
   deoxyuridine + dGTP -> dGDP + dUMP  (mitochondrion)
   Genes: TK2

67. HMR_5416, EC 1.17.4.1
   dGDP + H2O + mitooxidized thioredoxin -> GDP + mitothioredoxin  (mitochondrion)
   Genes: RRM2B or TXN or RRM1 or RRM2

68. HMR_8072
   2-deoxy-D-ribose-1-phosphate + H2O -> deoxyribose + Pi  (cytosol)

69. HMR_8637
   cytosine + H2O -> NH3 + uracil  (cytosol)

Genes: AGXT2, TXNRD2, TXNRD3, TXNRD1, UCK1, UCK2, NT5C3A, NME1-NME2, NME3, NME4, NME5, NME7, NME6, NME1, NME2, CMPK1, CTPS2, CTPS1, CAD, UMPS, ACPP, NT5C2, NT5C1A, NT5C, NT5E, NT5C3B, NT5C1B, NT5M, ENTPD2, ENTPD1, ENTPD3, CANT1, ENTPD5, ENTPD8, ENTPD4, ENTPD6, ENPP3, NUDT14, ENPP1, FAM20B, PKM, PKLR, ITPA, DPYD, DPYSL2, DPYSL3, DPYS, TYMP, PNP, DCK, AICDA, CDA, UPP2, UPP1, APOBEC4, DTYMK, DUT, TYMS, UCKL1, UPB1, RRM2B, TXN, RRM1, RRM2, TK1, TK2

Subsystem: Pyrimidine metabolism